Organism: Mus musculus
Category: Metabolic
Propagated by homology from PW022459

## Reactions
1. NADH + Dihydroxyacetone phosphate + Hydrogen Ion => NAD + Glycerol 3-phosphate; catalyst: Glycerol-3-phosphate dehydrogenase [NAD(+)], cytoplasmic (Gpd1)
2. Palmitoleyl-CoA + Glycerol 3-phosphate => Coenzyme A + LPA(16:1(9Z)/0:0); catalyst: Glycerol-3-phosphate acyltransferase 1, mitochondrial (Gpam)
3. Transport: LPA(16:1(9Z)/0:0) [Mitochondrial Outer Membrane] => LPA(16:1(9Z)/0:0) [Endoplasmic Reticulum Membrane]
4. LPA(16:1(9Z)/0:0) + Stearidonoyl-CoA => Coenzyme A + PA(16:1(9Z)/18:4(6Z,9Z,12Z,15Z)); catalyst: 1-acyl-sn-glycerol-3-phosphate acyltransferase beta (Agpat2)
5. PA(16:1(9Z)/18:4(6Z,9Z,12Z,15Z)) + Water => DG(16:1(9Z)/18:4(6Z,9Z,12Z,15Z)/0:0) + Phosphate; catalyst: Phosphatidate phosphatase LPIN1 (Lpin1)
6. DG(16:1(9Z)/18:4(6Z,9Z,12Z,15Z)/0:0) + Stearidonoyl-CoA => Coenzyme A + TG(16:1(9Z)/18:4(6Z,9Z,12Z,15Z)/18:4(6Z,9Z,12Z,15Z)); catalyst: Diacylglycerol O-acyltransferase 1 (Dgat1)

## Linked pathways
Glycolysis via Dihydroxyacetone phosphate

## Proteins
Diacylglycerol O-acyltransferase 1 (Dgat1, Q9Z2A7); Glycerol-3-phosphate acyltransferase 1, mitochondrial (Gpam, Q61586); Phosphatidate phosphatase LPIN1 (Lpin1, Q91ZP3); 1-acyl-sn-glycerol-3-phosphate acyltransferase beta (Agpat2, Q8K3K7); Glycerol-3-phosphate dehydrogenase [NAD(+)], cytoplasmic (Gpd1, P13707)

## Metabolites
Coenzyme A; DG(16:1(9Z)/18:4(6Z,9Z,12Z,15Z)/0:0); Dihydroxyacetone phosphate; Glycerol 3-phosphate; Hydrogen Ion; LPA(16:1(9Z)/0:0); NAD; NADH; PA(16:1(9Z)/18:4(6Z,9Z,12Z,15Z)); Palmitoleyl-CoA; Phosphate; Stearidonoyl-CoA; TG(16:1(9Z)/18:4(6Z,9Z,12Z,15Z)/18:4(6Z,9Z,12Z,15Z)); Water

## Summary
A triglyceride (TG, triacylglycerol, TAG, or triacylglyceride) is an ester derived from glycerol and three fatty acids. Triglycerides are the main constituents of body fat in humans and other animals, as well as vegetable fat. They are also present in the blood to enable the bidirectional transference of adipose fat and blood glucose from the liver, and are a major component of human skin oils (Wikipedia). De novo biosynthesis of triglycerides is also known as the phosphatidic acid pathway, and it is mainly associated with the liver and adipose tissue. All membrane-localized enzymes are coloured dark green in the image. First, dihydroxyacetone phosphate (or glycerone phosphate) from glycolysis is used by the cytosolic enzyme glycerol-3-phosphate dehydrogenase [NAD(+)] to synthesize sn-glycerol 3-phosphate. Second, the mitochondrial outer membrane enzyme glycerol-3-phosphate acyltransferase esterifies an acyl-group to the sn-1 position of sn-glycerol 3-phosphate to form 1-acyl-sn-glycerol 3-phosphate (lysophosphatidic acid or LPA). The next three steps are localized to the endoplasmic reticulum membrane. The enzyme 1-acyl-sn-glycerol-3-phosphate acyltransferase converts LPA into phosphatidic acid (1,2-diacyl-sn-glycerol 3-phosphate) by esterifying an acyl-group to the sn-2 position of the glycerol backbone. Next, magnesium-dependent phosphatidate phosphatase catalyzes the conversion of phosphatidic acid into diacylglycerol. Last, the enzyme diacylglycerol O-acyltransferase synthesizes triacylglycerol from diacylglycerol and a fatty acyl-CoA.

## References
PMID 8944226

Pathway: De Novo Triacylglycerol Biosynthesis TG(16:1(9Z)/18:4(6Z,9Z,12Z,15Z)/18:4(6Z,9Z,12Z,15Z)) (SMP0065626, PW066636)